Organism: Homo sapiens
Category: Metabolic

Summary
A triglyceride (TG, triacylglycerol, TAG, or triacylglyceride) is an ester derived from glycerol and three fatty acids. Triglycerides are the main constituents of body fat in humans and other animals, as well as vegetable fat. They are also present in the blood to enable the bidirectional transference of adipose fat and blood glucose from the liver, and are a major component of human skin oils. (Wikipedia) De novo biosynthesis of triglycerides is also known as the phosphatidic acid pathway, and it is mainly associated with the liver and adipose tissue. All membrane-localized enzymes are coloured dark green in the image. First, dihydroxyacetone phosphate (or glycerone phosphate) from glycolysis is used by the cytosolic enzyme glycerol-3-phosphate dehydrogenase [NAD(+)] to synthesize sn-glycerol 3-phosphate. Second, the mitochondrial outer membrane enzyme glycerol-3-phosphate acyltransferase esterifies an acyl-group to the sn-1 position of sn-glycerol 3-phosphate to form 1-acyl-sn-glycerol 3-phosphate (lysophosphatidic acid or LPA). The next three steps are localized to the endoplasmic reticulum membrane. The enzyme 1-acyl-sn-glycerol-3-phosphate acyltransferase converts LPA into phosphatidic acid (1,2-diacyl-sn-glycerol 3-phosphate) by esterifying an acyl-group to the sn-2 position of the glycerol backbone. Next, magnesium-dependent phosphatidate phosphatase catalyzes the conversion of phosphatidic acid into diacylglycerol. Last, the enzyme diacylglycerol O-acyltransferase synthesizes triacylglycerol from diacylglycerol and a fatty acyl-CoA.

Proteins
Glycerol-3-phosphate acyltransferase 1, mitochondrial (GPAM, Q9HCL2); Glycerol-3-phosphate dehydrogenase [NAD(+)], cytoplasmic (GPD1, P21695); 1-acyl-sn-glycerol-3-phosphate acyltransferase alpha (AGPAT1, Q99943); Diacylglycerol O-acyltransferase 1 (DGAT1, O75907); Phosphatidate phosphatase LPIN1 (LPIN1, Q14693)

Metabolites
Anteisopentacosanoyl-CoA; Coenzyme A; DG(20:0/a-25:0/0:0); Dihydroxyacetone phosphate; Eicosanoyl-CoA; Glycerol 3-phosphate; Hydrogen Ion; LPA(20:0/0:0); NAD; NADH; PA(20:0/a-25:0); Phosphate; TG(20:0/a-25:0/a-25:0); Water

Reactions and transport
1. NADH + Dihydroxyacetone phosphate + Hydrogen Ion => NAD + Glycerol 3-phosphate; enzyme: Glycerol-3-phosphate dehydrogenase [NAD(+)], cytoplasmic (GPD1)
2. Eicosanoyl-CoA + Glycerol 3-phosphate => Coenzyme A + LPA(20:0/0:0); enzyme: Glycerol-3-phosphate acyltransferase 1, mitochondrial (GPAM)
3. LPA(20:0/0:0) + Anteisopentacosanoyl-CoA => Coenzyme A + PA(20:0/a-25:0); enzyme: 1-acyl-sn-glycerol-3-phosphate acyltransferase alpha (AGPAT1)
4. Water + PA(20:0/a-25:0) => DG(20:0/a-25:0/0:0) + Phosphate; enzyme: Phosphatidate phosphatase LPIN1 (LPIN1)
5. DG(20:0/a-25:0/0:0) + Anteisopentacosanoyl-CoA => Coenzyme A + TG(20:0/a-25:0/a-25:0); enzyme: Diacylglycerol O-acyltransferase 1 (DGAT1)

Linked pathways
Glycolysis via Dihydroxyacetone phosphate

References
PMID 18238778, PMID 21873652, PMID 16214399, PMID 8944226, PMID 24549054, PMID 7772607, PMID 14702039, PMID 17974005

Pathway: De Novo Triacylglycerol Biosynthesis TG(20:0/a-25:0/a-25:0) (SMP0034057, PW034959)